One subsystem of Path2Models BMID000000142373, a genome-scale metabolic model of Zymomonas mobilis subsp. mobilis ATCC 29191: 14 reactions and 15 genes.
The model assigns no subsystems; reactions are grouped by the KEGG pathway of their KEGG reaction, so a group may be only a fragment of its pathway. Arrows are two-way because the pipeline did not curate directions.

reaction | equation | compartment | EC | gene rule | PMID
succinyl-CoA:glycine C-succinyltransferase (decarboxylating) | H(+) + glycine + succinyl-CoA(5-) <=> CoA + CO(2) + 5-aminolevulinate | intracellular | 2.3.1.37 | ZZ6_0134 | -
5-aminolevulinate hydro-lyase (adding 5-aminolevulinate and cyclizing; porphobilinogen-forming) | H(+) + 2 H2O + porphobilinogen(1-) <=> 2 5-aminolevulinate | intracellular | 4.2.1.24 | ZZ6_1268 | -
coproporphyrinogen-III:S-adenosyl-L-methionine oxidoreductase(decarboxylating) | 2 CO(2) + 2 5'-deoxyadenosine + protoporphyrinogen(2-) + 2 L-methionine zwitterion <=> 2 S-adenosyl-L-methionine + coproporphyrinogen III(4-) | intracellular | 1.3.99.22 | ZZ6_1177 or ZZ6_1708 or ZZ6_0352 | -
S-adenosyl-L-methionine:uroporphyrin-III C-methyltransferase | H(+) + 2 S-adenosyl-L-homocysteine + dihydrosirohydrochlorin <=> 2 S-adenosyl-L-methionine + uroporphyrinogen III(8-) | intracellular | 2.1.1.107 | ZZ6_0073 or ZZ6_1183 | -
Uroporphyrinogen-III carboxy-lyase | 4 H(+) + uroporphyrinogen III(8-) <=> 4 CO(2) + coproporphyrinogen III(4-) | intracellular | 4.1.1.37 | ZZ6_1191 | -
Coproporphyrinogen:oxygen oxidoreductase(decarboxylating) | 2 H(+) + dioxygen + coproporphyrinogen III(4-) <=> 2 CO(2) + 2 H2O + protoporphyrinogen(2-) | intracellular | 1.3.3.3 | ZZ6_0352 or ZZ6_1177 or ZZ6_1708 | -
Uroporphyrinogen I carboxy-lyase | 4 H(+) + uroporphyrinogen I <=> 4 CO(2) + coproporphyrinogen I | intracellular | 4.1.1.37 | ZZ6_1191 | -
Hydroxymethylbilane hydro-lyase(cyclizing) | H2O + uroporphyrinogen III(8-) <=> preuroporphyrinogen(8-) | intracellular | 4.2.1.75 | ZZ6_1248 | -
porphobilinogen:(4-[2-carboxyethyl]-3-[carboxymethyl]pyrrol-2-yl)methyltransferase (hydrolysing) | H2O + 4 porphobilinogen(1-) <=> 4 NH4(+) + preuroporphyrinogen(8-) | intracellular | 2.5.1.61, 4.2.1.24, 4.3.1.8 | ZZ6_1247 | -
protoheme ferro-lyase (protoporphyrin-forming) | 2 H(+) + heme b <=> Fe(2+) + Protoporphyrin | intracellular | 4.99.1.1 | ZZ6_0931 | -
S-Adenosyl-L-methionine:uroporphyrin-III C-methyltransferase | H(+) + 2 H(+) + siroheme <=> Fe(2+) + sirohydrochlorin | intracellular | 4.99.1.4 | ZZ6_1183 | -
S-Adenosyl-L-methionine:uroporphyrin-III C-methyltransferase | H(+) + NADH(2-) + sirohydrochlorin <=> NAD(+) + dihydrosirohydrochlorin | intracellular | 1.3.1.76, 2.1.1.107 | ZZ6_1183 | -
L-glutamate:tRNA(Glu) ligase (AMP-forming) | ATP + L-glutamate + tRNA(Glu) <=> diphosphate(3-) + AMP + L-glutamyl-tRNA(Glu) | intracellular | 6.1.1.17, 6.1.1.24 | ZZ6_0400 or ZZ6_1211 | -
hydrogenobyrinic-acid-a,c-diamide:cobalt cobalt-ligase (ADP-forming) | H2O + ATP + Co(2+) + hydrogenobyrinate a,c-diamide <=> 3 H(+) + ADP + phosphate + cob(II)yrinic acid a,c diamide(4-) | intracellular | 6.6.1.2 | ZZ6_1554 or ZZ6_1555 | -

Subsystem: Porphyrin and chlorophyll metabolism